One subsystem of mut-ms (babakml/FBA_perturbation), a genome-scale metabolic model of an organism or community that the file does not name: 3 reactions and 2 genes.
The model file names no subsystems; reactions are grouped by the subsystem or pathway that their identifiers have in BiGG, VMH, KEGG or MetaCyc, so a group may be only a fragment of its pathway.

1. cytidine kinase (ITP), EC 2.7.1.48
   ITP + Cytidine => IDP + H+ + CMP  (cytosol)
   Genes: EF0825

2. uridylate kinase (dUMP), EC 2.7.4.22
   DUMP + ATP => ADP + DUDP  (cytosol)
   Genes: EF2396

3. uridylate kinase (UMP), EC 2.7.4.22
   UMP + ATP => UDP + ADP  (cytosol)
   Genes: EF2396

Genes: EF0825, EF2396

Subsystem: Nucleotide interconversion